Path2Models BMID000000142149: Valine, leucine and isoleucine degradation
Organism: Helicobacter pylori Aklavik117
9 reactions and 12 genes.
The model assigns no subsystems; reactions are grouped by the KEGG pathway of their KEGG reaction, so a group may be only a fragment of its pathway. Arrows are two-way because the pipeline did not curate directions.

- acetoacetate + succinyl-CoA(5-) <=> acetoacetyl-CoA(4-) + succinate(2-) in the intracellular. succinyl-CoA:acetoacetate CoA-transferase (EC 2.8.3.5), encoded by HPAKL117_03265 or HPAKL117_03270. KEGG R00410.
- CoA + acetoacetyl-CoA(4-) <=> 2 acetyl-CoA(4-) in the intracellular. Acetyl-CoA:acetyl-CoA C-acetyltransferase (EC 2.3.1.16, 2.3.1.9), encoded by HPAKL117_03260. KEGG R00238.
- H2O + L-isoleucine zwitterion + dioxygen <=> NH4(+) + hydrogen peroxide + (S)-3-methyl-2-oxovalerate in the intracellular. L-Isoleucine:oxygen oxidoreductase (deaminating) (EC 1.4.3.2), encoded by HPAKL117_07045. KEGG R02197.
- 2-oxoglutarate + L-isoleucine zwitterion <=> (S)-3-methyl-2-oxovalerate + L-glutamate in the intracellular. L-Isoleucine:2-oxoglutarate aminotransferase (EC 2.6.1.42, 2.6.1.67), encoded by HPAKL117_07045. KEGG R02199.
- 3-methyl-2-oxobutanoate + L-glutamate <=> L-valine zwitterion + 2-oxoglutarate in the intracellular. L-Valine:2-oxoglutarate aminotransferase (EC 2.6.1.42, 2.6.1.6), encoded by HPAKL117_07045. KEGG R01214.
- 4-methyl-2-oxopentanoate + L-glutamate <=> L-leucine zwitterion + 2-oxoglutarate in the intracellular. L-Leucine:2-oxoglutarate aminotransferase (EC 2.6.1.42, 2.6.1.6, 2.6.1.67), encoded by HPAKL117_07045. KEGG R01090.
- H(+) + NADH(2-) + NH4(+) + 4-methyl-2-oxopentanoate <=> L-leucine zwitterion + H2O + NAD(+) in the intracellular. L-leucine:NAD+ oxidoreductase (deaminating) (EC 1.4.1.9), encoded by HPAKL117_07045. KEGG R01088.
- H(+) + NADH(2-) + NH4(+) + 3-methyl-2-oxobutanoate <=> L-valine zwitterion + H2O + NAD(+) in the intracellular. L-Valine:NAD+ oxidoreductase(deaminating) (EC 1.4.1.23, 1.4.1.9), encoded by HPAKL117_07045. KEGG R01434.
- H(+) + NADH(2-) + Enzyme N6-(lipoyl)lysine <=> dihydrolipoylprotein + NAD(+) in the intracellular. enzyme N6-(dihydrolipoyl)lysine:NAD+ oxidoreductase (EC 1.8.1.4), encoded by HPAKL117_02785 or HPAKL117_02790 or HPAKL117_02795 or HPAKL117_02800 or HPAKL117_05190 or HPAKL117_05195 or HPAKL117_05200 or HPAKL117_05205. KEGG R07618.

Genes: HPAKL117_03260, HPAKL117_03265, HPAKL117_03270, HPAKL117_07045, HPAKL117_02785, HPAKL117_02790, HPAKL117_02795, HPAKL117_02800, HPAKL117_05190, HPAKL117_05195, HPAKL117_05200, HPAKL117_05205